The Consensus Genome-Scale Metabolic Model of Yeast (hongzhonglu/digital_cell_course): Pentose phosphate pathway
Organism: Saccharomyces cerevisiae S288C
15 reactions and 20 genes.

1. deoxyribokinase (r_0332), EC 2.7.1.15
   2-deoxy-D-ribose + ATP => 2-deoxy-D-ribose 5-phosphate + ADP + H+  (cytoplasm)
   Genes: RBK1

2. phosphoglucomutase (r_0888), EC 5.4.2.2
   D-glucose 6-phosphate <=> D-glucose 1-phosphate  (cytoplasm)
   Genes: PGM2 or PGM1
   Evidence: PMID 18042468, 8119301

3. phosphopentomutase (r_0907), EC 5.4.2.2, 5.4.2.7
   alpha-D-ribose 1-phosphate(2-) <=> ribose-5-phosphate  (cytoplasm)
   Genes: PGM1 or PGM2 or PRM15

4. phosphoribosylpyrophosphate synthetase (r_0916), EC 2.7.6.1
   ATP + ribose-5-phosphate => AMP + H+ + PRPP  (cytoplasm)
   Genes: (PRS1 and PRS2) or (PRS1 and PRS3) or (PRS1 and PRS4) or (PRS2 and PRS5) or (PRS4 and PRS5)
   Evidence: PMID 10212224

5. ribose-5-phosphate isomerase (r_0982), EC 5.3.1.6
   D-ribulose 5-phosphate <=> ribose-5-phosphate  (cytoplasm)
   Genes: RKI1
   Evidence: PMID 9763699

6. transketolase 1 (r_1049), EC 2.2.1.1
   D-xylulose 5-phosphate + ribose-5-phosphate <=> glyceraldehyde 3-phosphate + sedoheptulose 7-phosphate  (cytoplasm)
   Genes: TKL2 or TKL1
   Evidence: PMID 8268320

7. transaldolase (r_1048), EC 2.2.1.2
   glyceraldehyde 3-phosphate + sedoheptulose 7-phosphate <=> D-erythrose 4-phosphate + D-fructose 6-phosphate  (cytoplasm)
   Genes: NQM1 or TAL1
   Evidence: PMID 8300619

8. transketolase 2 (r_1050), EC 2.2.1.1
   D-erythrose 4-phosphate + D-xylulose 5-phosphate <=> D-fructose 6-phosphate + glyceraldehyde 3-phosphate  (cytoplasm)
   Genes: TKL2 or TKL1

9. ribokinase (r_0969), EC 2.7.1.15
   ATP + D-ribose => ADP + H+ + ribose-5-phosphate  (cytoplasm)
   Genes: RBK1
   Evidence: PMID 1964349
   Note: KEGG ID curated (PR #220)

10. D-Gluconate:NADP+ 5-oxidoreductase (r_4384), EC 1.1.1.-, 1.1.1.69
   H+ + NADPH + 5-dehydro-D-gluconate => NADP(+) + D-gluconate  (cytoplasm)
   Note: added after the Biolog update (PR #149); rhea:23936;5-dehydro-D-gluconate_C Source

11. glucose 6-phosphate dehydrogenase (r_0466), EC 1.1.1.49
   D-glucose 6-phosphate + NADP(+) => 6-O-phosphono-D-glucono-1,5-lactone + H+ + NADPH  (cytoplasm)
   Genes: ZWF1
   Evidence: PMID 2269430

12. 6-phosphogluconolactonase (r_0091), EC 3.1.1.31
   6-O-phosphono-D-glucono-1,5-lactone + H2O => 6-phospho-D-gluconate + H+  (cytoplasm)
   Genes: SOL4 or SOL3
   Evidence: PMID 14454532

13. phosphogluconate dehydrogenase (r_0889), EC 1.1.1.44
   6-phospho-D-gluconate + NADP(+) => CO2 + D-ribulose 5-phosphate + NADPH  (cytoplasm)
   Genes: GND2 or GND1
   Evidence: PMID 24626

14. ribulose 5-phosphate 3-epimerase (r_0984), EC 5.1.3.1
   D-ribulose 5-phosphate <=> D-xylulose 5-phosphate  (cytoplasm)
   Genes: RPE1
   Evidence: PMID 9032985

15. 6-phosphogluconate phosphatase (r_4567), EC 3.1.3.-, 3.1.3.2, 3.1.3.29
   6-phospho-D-gluconate + H2O => phosphate + D-gluconate  (cytoplasm)
   Note: metabolites observed in metabolomics data (PR #156) | model.S(610,3928) curated (PR #222)

Genes: SOL4, SOL3, RBK1, ZWF1, PGM2, PGM1, GND2, GND1, PRM15, PRS1, PRS2, PRS3, PRS4, PRS5, RKI1, RPE1, NQM1, TAL1, TKL2, TKL1